One subsystem of Lactobacillus paracasei subsp. paracasei Lpp189 (Tjmoutinho/Lactobacillus), a genome-scale metabolic model of Lacticaseibacillus paracasei subsp. paracasei Lpp189: 11 reactions and 14 genes.
The model file names no subsystems; reactions are grouped by the subsystem or pathway that their identifiers have in BiGG, VMH, KEGG or MetaCyc, so a group may be only a fragment of its pathway.

- ATP + Glucose-1-phosphate ⇌ PPi + ADPglucose in the cytosol. ATP:alpha-D-glucose-1-phosphate adenylyltransferase (EC 2.7.7.27), encoded by 1256203_._3_._peg_._2565 and 1256203_._3_._peg_._2566.
- Phosphate + TRHL ⇌ D-Glucose + beta-D-Glucose 1-phosphate in the cytosol. alpha,alpha-Trehalose:orthophosphate beta-D-glucosyltransferase (EC 2.4.1.64), encoded by 1256203_._3_._peg_._2305.
- Phosphate + Maltose ⇌ D-Glucose + beta-D-Glucose 1-phosphate in the cytosol. Maltose:phosphate 1-beta-D-glucosyltransferase (EC 2.4.1.8), encoded by 1256203_._3_._peg_._2305.
- H2O + Trehalose 6-phosphate ⇌ D-Glucose + D-glucose-6-phosphate in the cytosol. alpha,alpha-Trehalose-6-phosphate phosphoglucohydrolase (EC 3.2.1.122, 3.2.1.93), encoded by 1256203_._3_._peg_._1456 or 1256203_._3_._peg_._1588 or 1256203_._3_._peg_._1589.
- H2O + Amylotriose ⇌ D-Glucose + Maltose in the cytosol. Maltodextrin glucosidase (maltotriose) (EC 2.4.1.8, 3.2.1.20), encoded by 1256203_._3_._peg_._2307 or 1256203_._3_._peg_._2546.
- H2O + Maltose → 2 D-Glucose in the cytosol. maltose glucohydrolase (EC 3.2.1.20), encoded by (1256203_._3_._peg_._2307 or 1256203_._3_._peg_._2546) or 1256203_._3_._peg_._1458.
- beta-D-Glucose 1-phosphate ⇌ beta-D-Glucose 6-phosphate in the cytosol. beta-D-Glucose 1-phosphate 1,6-phosphomutase (EC 5.4.2.6), encoded by 1256203_._3_._peg_._2304 or 1256203_._3_._peg_._2304.
- H2O + CELB → 2 beta-D-Glucose in the cytosol. cellobiose glucohydrolase (EC 3.2.1.21), encoded by 1256203_._3_._peg_._1112 or 1256203_._3_._peg_._1624.
- H+ + Glucose-1-phosphate + 1,3-Bisphospho-D-glycerate ⇌ 3-Phosphoglycerate + alpha-D-glucose-1,6-biphosphate in the cytosol. 3-phospho-D-glyceroyl-phosphate:alpha-D-glucose-1-phosphate 6-phosphotransferase (EC 2.7.1.106), encoded by 1256203_._3_._peg_._1162.
- H2O + maltose-6-phosphate → D-Glucose + D-glucose-6-phosphate in the cytosol. Maltose-6'-phosphate 6-phosphoglucohydrolase (EC 3.2.1.122), encoded by 1256203_._3_._peg_._306.
- H2O + CELB → 2 D-Glucose in the cytosol. cellobiose glucohydrolase (EC 3.2.1.21, 3.2.1.74), encoded by 1256203_._3_._peg_._1112 or 1256203_._3_._peg_._1624.

Genes: 1256203_._3_._peg_._2307, 1256203_._3_._peg_._2546, 1256203_._3_._peg_._1458, 1256203_._3_._peg_._2565, 1256203_._3_._peg_._2566, 1256203_._3_._peg_._2305, 1256203_._3_._peg_._1112, 1256203_._3_._peg_._1624, 1256203_._3_._peg_._1162, 1256203_._3_._peg_._2304, 1256203_._3_._peg_._1456, 1256203_._3_._peg_._1588, 1256203_._3_._peg_._1589, 1256203_._3_._peg_._306

Subsystem: Starch and sucrose metabolism